Pathway: beta-Alanine metabolism - Cutibacterium acnes KCOM 1861 (= ChDC B594)
KEGG pathway cacn00410
Organism: Cutibacterium acnes KCOM 1861 (= ChDC B594) (Prokaryotes > Bacteria > Actinomycetota > Cutibacterium)
Genes are placed on KEGG's reference pathway by orthology. The organism may not use every step.
Class: Metabolism > Metabolism of other amino acids

Reactions:
  3-Oxopropanoate => Acetyl-CoA. 3-Oxopropanoate + CoA + NAD+ <=> Acetyl-CoA + CO2 + NADH + H+ (R00705, EC 1.2.1.18, 1.2.1.27). Catalysed by malonate-semialdehyde dehydrogenase (acetylating) / methylmalonate-semialdehyde dehydrogenase: RN83_02795.
  3-Oxopropanoate => Acetyl-CoA. 3-Oxopropanoate + CoA + NADP+ <=> Acetyl-CoA + CO2 + NADPH + H+ (R00706, EC 1.2.1.18). Catalysed by malonate-semialdehyde dehydrogenase (acetylating) / methylmalonate-semialdehyde dehydrogenase: RN83_02795.
  3-Ureidopropionate <=> beta-Alanine. 3-Ureidopropionate + H2O <=> beta-Alanine + CO2 + Ammonia (R00905, EC 3.5.1.6). Catalysed by beta-ureidopropionase / N-carbamoyl-L-amino-acid hydrolase: RN83_11070.
